AGORA2 Escherichia coli P0304777 11: Purine synthesis
Organism: Escherichia coli P0304777 11
13 reactions and 12 genes.

1. adenylsuccinate lyase (ADSL1r), EC 4.3.2.2
   N6-(1,2-Dicarboxyethyl)-AMP <-> AMP + Fumarate  (cytosol)
   Genes: ECP030477711_RS08025

2. adenylosuccinate lyase (ADSL2r), EC 4.3.2.2
   (S)-2-[5-Amino-1-(5-phospho-D-ribosyl)imidazole-4-carboxamido]succinate <-> 5-Amino-1-(5-Phospho-D-ribosyl)imidazole-4-carboxamide + Fumarate  (cytosol)
   Genes: ECP030477711_RS08025

3. Phosphoribosylaminoimidazolecarboxamide Formyltransferase (AICART), EC 2.1.2.3
   10-Formyltetrahydrofolate + 5-Amino-1-(5-Phospho-D-ribosyl)imidazole-4-carboxamide <-> 5-Formamido-1-(5-phospho-D-ribosyl)imidazole-4-carboxamide + 5,6,7,8-Tetrahydrofolate  (cytosol)
   Genes: 1116172.3.4686_12.peg

4. IMP Cyclohydrolase (IMPC), EC 2.1.2.3, 3.5.4.10
   Water + IMP <-> 5-Formamido-1-(5-phospho-D-ribosyl)imidazole-4-carboxamide  (cytosol)
   Genes: 1116172.3.4686_12.peg

5. Glutamine Phosphoribosyldiphosphate Amidotransferase (GLUPRT), EC 2.4.2.14
   L-glutamine + Water + 5-Phospho-alpha-D-ribose 1-diphosphate -> L-glutamate + Diphosphate + 5-Phospho-beta-D-ribosylamine  (cytosol)
   Genes: 1116172.3.2801.peg

6. phosphoribosylglycinamide synthetase (PRAGS), EC 6.3.4.13
   ATP + Glycine + 5-Phospho-beta-D-ribosylamine -> ADP + N1-(5-Phospho-D-ribosyl)glycinamide + proton + hydrogenphosphate  (cytosol)
   Genes: 1116172.3.4685.peg

7. phosphoribosylglycinamide formyltransferase, irreversible (GARFTi), EC 2.1.2.2
   10-Formyltetrahydrofolate + N1-(5-Phospho-D-ribosyl)glycinamide -> N2-Formyl-N1-(5-phospho-D-ribosyl)glycinamide + proton + 5,6,7,8-Tetrahydrofolate  (cytosol)
   Genes: 1116172.3.2314_4.peg or 1116172.3.2971_3.peg

8. Phosphoribosylformylglycinamidine Synthase (PRFGS), EC 6.3.5.3
   ATP + N2-Formyl-N1-(5-phospho-D-ribosyl)glycinamide + L-glutamine + Water -> ADP + 2-(Formamido)-N1-(5-phospho-D-ribosyl)acetamidine + L-glutamate + proton + hydrogenphosphate  (cytosol)
   Genes: 1116172.3.3032_5_6.peg or 1116172.3.3032_5_6.peg

9. phosphoribosylaminoimidazole synthase (PRAIS), EC 6.3.3.1
   ATP + 2-(Formamido)-N1-(5-phospho-D-ribosyl)acetamidine -> ADP + 5-amino-1-(5-phospho-D-ribosyl)imidazole + 2 proton + hydrogenphosphate  (cytosol)
   Genes: 1116172.3.2970_8.peg

10. Phosphoribosylaminoimidazole carboxylase (AIRC4), EC 4.1.1.21
   5-amino-1-(5-phospho-D-ribosyl)imidazole + ATP + Bicarbonate -> 5-amino-1-(5-phospho-D-ribosyl)imidazole-4-carboxylate + ADP + proton + hydrogenphosphate  (cytosol)
   Genes: 1116172.3.898_9.peg

11. phosphoribosylaminoimidazolesuccinocarboxamide synthase (PRASCSi), EC 6.3.2.6
   5-amino-1-(5-phospho-D-ribosyl)imidazole-4-carboxylate + L-aspartate + ATP -> (S)-2-[5-Amino-1-(5-phospho-D-ribosyl)imidazole-4-carboxamido]succinate + ADP + proton + hydrogenphosphate  (cytosol)
   Genes: 1116172.3.2944_10.peg

12. GAR transformylase-T (GART), EC 2.1.2.-
   ATP + Formate + N1-(5-Phospho-D-ribosyl)glycinamide -> ADP + N2-Formyl-N1-(5-phospho-D-ribosyl)glycinamide + proton + hydrogenphosphate  (cytosol)
   Genes: ECP030477711_RS11670

13. Insosine Kinase (INSK), EC 2.7.1.73
   ATP + Inosine -> ADP + proton + IMP  (cytosol)
   Genes: ECP030477711_RS04240

Genes: ECP030477711_RS08025, 1116172.3.4686_12.peg, 1116172.3.898_9.peg, 1116172.3.2314_4.peg, 1116172.3.2971_3.peg, ECP030477711_RS11670, 1116172.3.2801.peg, ECP030477711_RS04240, 1116172.3.4685.peg, 1116172.3.2970_8.peg, 1116172.3.2944_10.peg, 1116172.3.3032_5_6.peg